MGYG000314960.gff (ParkinsonLab/ChickenGIT_modeling): glycolysis IV (plant cytosol)
Organism: an organism or community that the file does not name
10 reactions and 6 genes.

reaction | equation | compartment | EC | gene rule | PMID
2-phospho-D-glycerate hydro-lyase (phosphoenolpyruvate-forming) | 2-Phospho-D-glycerate <=> H2O + Phosphoenolpyruvate | cytosol | 4.2.1.11 | MGYG000314960_35_6461_7675 | -
D-fructose-1,6-bisphosphate D-glyceraldehyde-3-phosphate-lyase (glycerone-phosphate-forming) | D-fructose-1,6-bisphosphate <=> Glyceraldehyde3-phosphate + Glycerone-phosphate | cytosol | 4.1.2.13, 4.1.2.7 | MGYG000314960_12_5474_6340 | -
Sedoheptulose 1,7-bisphosphate D-glyceraldehyde-3-phosphate-lyase | Sedoheptulose 1,7-bisphosphate <=> D-Erythrose4-phosphate + Glycerone-phosphate | cytosol | 4.1.2.13, 4.1.2.7 | MGYG000314960_12_5474_6340 | -
D-Fructose 1-phosphate D-glyceraldehyde-3-phosphate-lyase | D-fructose-1-phosphate <=> Glycerone-phosphate + D-Glyceraldehyde | cytosol | 4.1.2.13, 4.1.2.7 | MGYG000314960_12_5474_6340 | -
beta-D-fructose-1,6-bisphosphate D-glyceraldehyde-3-phosphate-lyase (glycerone-phosphate-forming) | 1,6-di-O-phosphonato-beta-D-fructofuranose <=> Glyceraldehyde3-phosphate + Glycerone-phosphate | cytosol | 4.1.2.13, 4.1.2.7 | MGYG000314960_12_5474_6340 | -
D-glyceraldehyde 3-phosphate:NADP+ oxidoreductase | H2O + NADP + Glyceraldehyde3-phosphate => 2 H+ + NADPH + 3-Phosphoglycerate | cytosol | 1.2.1.9 | MGYG000314960_4_14724_16154 | -
ATP:3-phospho-D-glycerate 1-phosphotransferase | ATP + 3-Phosphoglycerate <=> ADP + 1,3-Bisphospho-D-glycerate | cytosol | 2.7.2.3 | MGYG000314960_8_31871_30747 | -
D-Glyceraldehyde-3-phosphate:NAD+ oxidoreductase(phosphorylating) | Phosphate + NAD + Glyceraldehyde3-phosphate <=> H+ + NADH + 1,3-Bisphospho-D-glycerate | cytosol | 1.2.1.12 | MGYG000314960_8_36525_35548 | -
2-Phospho-D-glycerate 2,3-phosphomutase | 2-Phospho-D-glycerate <=> 3-Phosphoglycerate | cytosol | 5.4.2.12 | MGYG000314960_8_28175_26700 | -
3-Phospho-D-erythronate hydro-lyase | 3-Phospho-D-erythronate <=> H2O + Phosphoenol-4-deoxy-3-tetrulosonate | cytosol | 4.2.1.11 | MGYG000314960_35_6461_7675 | -

Genes: MGYG000314960_35_6461_7675, MGYG000314960_4_14724_16154, MGYG000314960_8_36525_35548, MGYG000314960_12_5474_6340, MGYG000314960_8_31871_30747, MGYG000314960_8_28175_26700